Reactions with no subsystem in an organism or community that the file does not name (part 1 of 2)
Subsystem of output-laws-RISC_ignored_10112025 (R4d0slav/ThesisRepository), a genome-scale metabolic model of an organism or community that the file does not name. It holds 568 reactions.

reaction | equation | compartment | EC | gene rule | PMID
rx00568 | OSCA1[AT4G04340] (s_OSCA1_cyt_p) => OSCA1[AT4G04340] (s_OSCA1_cyt_pa) | cytoplasm | - | - | 35513718
rx00569 | AREB/ABF[AT1G45249,AT1G49720,AT3G19290,AT4G34000] (s_AREBABF_cyt_p) => AREB/ABF[AT1G45249,AT1G49720,AT3G19290,AT4G34000] (s_AREBABF_cyt_pa) | cytoplasm | - | - | 19126699, 32012796
rx00532 | CA => CA-CoA | peroxisome | - | - | -
rx00530 | CA-CoA => 3H3PP-CoA | peroxisome | - | - | -
rx00534 | 3H3PP-CoA => 3O3PP-CoA | peroxisome | - | - | -
rx00607 | NAC055[AT3G15500] (s_NAC055_nuc_g) => NAC055[AT3G15500] (s_NAC055_nuc_pa) | nucleus | - | - | 23578292
rx00197 | SAMS[AT1G02500,AT2G36880,AT3G17390,AT4G01850] (s_SAMS_er_pa) => SAMS[AT1G02500,AT2G36880,AT3G17390,AT4G01850] (s_SAMS_er_p) | endoplasmic reticulum | - | - | -
rx00198 | SAHH[AT3G23810] (s_SAHH_er_pa) => SAHH[AT3G23810] (s_SAHH_er_p) | endoplasmic reticulum | - | - | -
rx00053 | HSP90[AT2G04030,AT3G07770,AT4G24190,AT5G52640,AT5G56000,AT5G56010,AT5G56030] + RAR1[AT5G51700] + SGT1[AT4G11260,AT4G23570] => HSP90|RAR1|SGT1 | cytoplasm | - | - | -
rx00546 | ATG13A[AT3G49590] (s_ATG13A_cyt_pa) => ATG13A[AT3G49590] (s_ATG13A_cyt_p) | cytoplasm | - | - | 26801615, 29986898
rx00055 | NDR1[AT3G20600] + RIN4[AT3G25070] => NDR1|RIN4 | cytoplasm | - | - | -
rx00903 | D14[AT3G03990] (s_D14_cyt_p) => D14[AT3G03990] (s_D14_cyt_pa) | cytoplasm | - | - | -
rx00319 | SCF + D14[AT3G03990] + MAX2[AT2G42620] => D14|MAX2|SCF | cytoplasm | - | - | -
rx00057 | Rx + RANGAP[AT3G63130] => RANGAP|Rx | cytoplasm | - | - | -
rx00059 | GPAphid2 + RANGAP[AT3G63130] => GPAphid2|RANGAP | cytoplasm | - | - | -
rx00229 | OBE1[AT3G07780] + WRKY17[AT2G24570] => OBE1|WRKY17 | cytoplasm | - | - | -
rx00230 | WRKY11[AT4G31550] + OBE1[AT3G07780] => OBE1|WRKY11 | cytoplasm | - | - | -
rx00580 | HEN1[AT4G20910] (s_HEN1_cyt_pa) => HEN1[AT4G20910] (s_HEN1_cyt_p) | cytoplasm | - | - | -
rx00289 | SLR1[LOC_OS06G03710] + GA|GID1 => GA|GID1|SLR1 | cytoplasm | - | - | -
rx00156 | SCL14[AT1G07530] + TGA[AT1G08320,AT3G12250,AT5G06950,AT5G06960] => SCL14|TGA | nucleus | - | - | -
rx00162 | MYC2[AT1G32640] + DELLA[AT1G14920,AT1G66350,AT2G01570,AT3G03450,AT5G17490] => DELLA|MYC | nucleus | - | - | -
rx00312 | ACX[AT1G06290,AT2G35690,AT4G16760,AT5G65110,SOTUB10G008540.1.1] (s_ACX_per_p) => ACX[AT1G06290,AT2G35690,AT4G16760,AT5G65110,SOTUB10G008540.1.1] (s_ACX_per_pa) | peroxisome | - | - | -
rx00020 | Thr => Ile | cytoplasm | - | - | -
rx00041 | Ile + JA => JA-Ile | cytoplasm | - | - | -
rx00042 | JA-Ile => 12-OH-JA-Ile | cytoplasm | - | - | -
rx00757 | 12-OH-JA-Ile => 12-OH-JA | cytoplasm | - | - | -
rx00033 | OPDA => OPC8 | peroxisome | - | - | -
rx00034 | OPC8 => OPC8-CoA | peroxisome | - | - | -
rx00035 | OPC8-CoA => OPC6-CoA | peroxisome | - | - | -
rx00036 | OPC6-CoA => OPC4-CoA | peroxisome | - | - | -
rx00037 | OPC4-CoA => JA-CoA | peroxisome | - | - | -
rx00038 | JA-CoA => JA | peroxisome | - | - | -
rx00107 | potyvirus + TNL => R-gene|potyvirus | cytoplasm | - | - | -
rx00110 | RBX[AT3G42830,AT5G20570] + CUL[AT1G02980,AT1G43140,AT4G02570] + ASK[AT1G06390,AT1G75950,AT5G42190] => SCF | cytoplasm | - | - | -
rx00011 | SCF + ETP[AT3G18910,AT3G18980] => ETP|SCF | cytoplasm | - | - | -
rx00069 | Chor => IsoChor | chloroplast | - | - | -
rx00073 | Chor => Prep | chloroplast | - | - | -
rx00547 | ATG1A[AT3G61960] (s_ATG1A_cyt_pa) => ATG1A[AT3G61960] (s_ATG1A_cyt_p) | cytoplasm | - | - | 21258367, 29986898
rx00132 | O2 => ROS | extracellular | - | - | -
rx00134 | e- => ROS | chloroplast | - | - | -
rx00014 | ROS + ALA => MDA | chloroplast | - | - | -
rx00264 | Geranylgeranyl-PP => ent-Copalyl-PP | cytoplasm | - | - | -
rx00265 | ent-Copalyl-PP => ent-Kaurene | cytoplasm | - | - | -
rx00266 | ent-Kaurene => ent-Kaurenoic acid | cytoplasm | - | - | -
rx00267 | ent-Kaurenoic acid => GA12 | cytoplasm | - | - | -
rx00268 | GA12 => GA9 | cytoplasm | - | - | -
rx00270 | GA9 => GA | cytoplasm | - | - | -
rx00273 | GA => GA8 | cytoplasm | - | - | -
rx00274 | GA => GA34 | cytoplasm | - | - | -
rx00301 | GA => GA-methylester | cytoplasm | - | - | -
rx00269 | GA12 => GA20 | cytoplasm | - | - | -
rx00271 | GA20 => GA | cytoplasm | - | - | -
rx00321 | HMBDP => DMAPP | cytoplasm | - | - | -
rx00323 | tRNA-adenine + DMAPP => prenyl-tRNA | cytoplasm | - | - | -
rx00328 | prenyl-tRNA => cis-prenyl-tRNA | cytoplasm | - | - | -
rx00329 | cis-prenyl-tRNA => cZ-ribotide | cytoplasm | - | - | -
rx00652 | cZ-ribotide => cZ-riboside | cytoplasm | - | - | -
rx00333 | cZ-riboside => cZ-ribotide | cytoplasm | - | - | -
rx00331 | cZ-ribotide => cZ | cytoplasm | - | - | -
rx00336 | UDP-Glc + cZ => cZ-glucosides | cytoplasm | - | - | -
rx00646 | cZ => cZ-riboside | cytoplasm | - | - | -
rx00332 | cZ-riboside => cZ | cytoplasm | - | - | -
rx00642 | cZ => cZ-ribotide | cytoplasm | - | - | 23658065
rx00322 | DMAPP => iP-ribotide | cytoplasm | - | - | -
rx00647 | iP-ribotide => iP-riboside | cytoplasm | - | - | -
rx00369 | iP-riboside => iP-ribotide | cytoplasm | - | - | -
rx00376 | iP-ribotide => tZ-ribotide | cytoplasm | - | - | -
rx00648 | tZ-ribotide => tZ-riboside | cytoplasm | - | - | -
rx00357 | tZ-riboside => tZ-ribotide | cytoplasm | - | - | -
rx00379 | tZ-ribotide => DZ-ribotide | cytoplasm | - | - | -
rx00651 | DZ-ribotide => DZ-riboside | cytoplasm | - | - | -
rx00345 | DZ-riboside => DZ-ribotide | cytoplasm | - | - | -
rx00343 | DZ-ribotide => DZ | cytoplasm | - | - | -
rx00348 | UDP-Glc + DZ => DZ-glucosides | cytoplasm | - | - | -
rx00645 | DZ => DZ-riboside | cytoplasm | - | - | -
rx00344 | DZ-riboside => DZ | cytoplasm | - | - | -
rx00342 | DZ => DZ-ribotide | cytoplasm | - | - | -
rx00355 | tZ-ribotide => tZ | cytoplasm | - | - | -
rx00644 | tZ => tZ-riboside | cytoplasm | - | - | -
rx00356 | tZ-riboside => tZ | cytoplasm | - | - | -
rx00360 | UDP-Glc + tZ => tZ-glucoside | cytoplasm | - | - | -
rx00354 | tZ => tZ-ribotide | cytoplasm | - | - | -
rx00367 | iP-ribotide => iP | cytoplasm | - | - | -
rx00643 | iP => iP-riboside | cytoplasm | - | - | -
rx00368 | iP-riboside => iP | cytoplasm | - | - | -
rx00372 | UDP-Glc + iP => iP-glucosides | cytoplasm | - | - | -
rx00366 | iP => iP-ribotide | cytoplasm | - | - | -
rx00693 | phospholipids => ALA | chloroplast | - | - | 11595796
rx00026 | ALA => 13-HPOT | chloroplast | - | - | -
rx00029 | 13-HPOT => 12,13-EOT | chloroplast | - | - | -
rx00030 | 12,13-EOT => OPDA | chloroplast | - | - | -
rx00548 | Growth (s_Growth_cyt_pr) => Growth (s_Growth_cyt_pra) | cytoplasm | - | - | 29986898
rx00653 | AGO1[AT1G48410] (s_AGO1_nuc_g) => AGO1[AT1G48410] (s_AGO1_nuc_pa) | nucleus | - | - | -
rx00614 | CO2-deficiency (s_CO2deficiency_chl_pr) => CO2-deficiency (s_CO2deficiency_chl_pra) | chloroplast | - | - | 35513717
rx00005 | ETR[AT1G04310,AT1G66340,AT2G40940,AT3G04580,AT3G23150] (s_ETR_er_p) => ETR[AT1G04310,AT1G66340,AT2G40940,AT3G04580,AT3G23150] (s_ETR_er_pa) | endoplasmic reticulum | - | - | -
rx00007 | CTR|ETR (s_CTRETR_er_c) => CTR|ETR (s_CTRETR_er_ca) | endoplasmic reticulum | - | - | -
rx00027 | LOX[AT1G17420,AT1G55020,AT1G67560,AT1G72520,AT3G22400,AT3G45140,SOTUB03G034620.1.1] (s_LOX_cyt_p) => LOX[AT1G17420,AT1G55020,AT1G67560,AT1G72520,AT3G22400,AT3G45140,SOTUB03G034620.1.1] (s_LOX_cyt_pa) | cytoplasm | - | - | -
rx00095 | TRX-H[AT1G45145,AT5G42980] (s_TRXH_cyt_p) => TRX-H[AT1G45145,AT5G42980] (s_TRXH_cyt_pa) | cytoplasm | - | - | -
rx00136 | ERF6[AT4G17490] (s_ERF6_nuc_p) => ERF6[AT4G17490] (s_ERF6_nuc_pa) | nucleus | - | - | -
rx00550 | Geranylgeranyl-PP => Phytoene | cytoplasm | - | - | -
rx00566 | Phytoene => all-trans-Phytofluene | cytoplasm | - | - | -
rx00565 | all-trans-Phytofluene => all-trans-zeta-Carotene | cytoplasm | - | - | -
rx00564 | all-trans-zeta-Carotene => all-trans-Neurosporene | cytoplasm | - | - | -
rx00563 | all-trans-Neurosporene => Lycopene | cytoplasm | - | - | -
rx00562 | Lycopene => γ-Carotene | cytoplasm | - | - | -
rx00561 | γ-Carotene => β-Carotene | cytoplasm | - | - | -
rx00314 | β-Carotene => 9-cis-β-carotene | cytoplasm | - | - | -
rx00315 | 9-cis-β-carotene => 9-cis-10′-apo-β-carotenal | cytoplasm | - | - | -
rx00316 | 9-cis-10′-apo-β-carotenal => CL | cytoplasm | - | - | -
rx00317 | CL => CLA | cytoplasm | - | - | -
rx00902 | CLA => MeCLA | cytoplasm | - | - | -
rx00551 | CL => SL | cytoplasm | - | - | -
rx00560 | β-Carotene => β-Cryptoxanthin | cytoplasm | - | - | -
rx00559 | β-Cryptoxanthin => Zeaxanthin | cytoplasm | - | - | -
rx00558 | Zeaxanthin => Antheraxanthin | cytoplasm | - | - | -
rx00556 | Antheraxanthin => Zeaxanthin | cytoplasm | - | - | -
rx00557 | Antheraxanthin => Violaxanthin | cytoplasm | - | - | -
rx00549 | Violaxanthin => 9-cis-Violaxanthin | cytoplasm | - | - | -
rx00554 | 9-cis-Violaxanthin => Xanthoxin | cytoplasm | - | - | -
rx00553 | Xanthoxin => Abscisic aldehyde | cytoplasm | - | - | -
rx00552 | Abscisic aldehyde => ABA | cytoplasm | - | - | -
rx00751 | ABA => 8′ OH-ABA | cytoplasm | - | - | 15064374, 15044947
rx00752 | 8′ OH-ABA => Phaseic acid | cytoplasm | - | - | -
rx00753 | Phaseic acid => DPA | cytoplasm | - | - | -
rx00555 | Violaxanthin => Antheraxanthin | cytoplasm | - | - | -
rx00142 | ERF5[AT5G47230] (s_ERF5_cyt_p) => ERF5[AT5G47230] (s_ERF5_cyt_pa) | cytoplasm | - | - | -
rx00144 | ERF104[AT5G61600] (s_ERF104_cyt_p) => ERF104[AT5G61600] (s_ERF104_cyt_pa) | cytoplasm | - | - | -
rx00146 | ERF105[AT5G51190] (s_ERF105_cyt_p) => ERF105[AT5G51190] (s_ERF105_cyt_pa) | cytoplasm | - | - | -
rx00164 | GRX480[AT1G28480] (s_GRX480_nuc_p) => GRX480[AT1G28480] (s_GRX480_nuc_pa) | nucleus | - | - | -
rx00165 | WAK1[AT1G21250,AT1G21270] (s_WAK1_cyt_p) => WAK1[AT1G21250,AT1G21270] (s_WAK1_cyt_pa) | cytoplasm | - | - | -
rx00166 | MPK3,6[AT2G43790,AT3G45640] (s_MPK36_cyt_p) => MPK3,6[AT2G43790,AT3G45640] (s_MPK36_cyt_pa) | cytoplasm | - | - | -
rx00169 | CDPK[AT1G35670,AT2G17290,AT3G10660,AT4G09570,AT4G35310,AT5G04870,SOTUB12G031760.1.1] (s_CDPK_cyt_p) => CDPK[AT1G35670,AT2G17290,AT3G10660,AT4G09570,AT4G35310,AT5G04870,SOTUB12G031760.1.1] (s_CDPK_cyt_pa) | cytoplasm | - | - | -
rx00170 | CRT[AT1G08450,AT1G09210,AT1G56340] (s_CRT_cyt_p) => CRT[AT1G08450,AT1G09210,AT1G56340] (s_CRT_cyt_pa) | cytoplasm | - | - | -
rx00215 | HC-Pro + CRT[AT1G08450,AT1G09210,AT1G56340] => CRT|HC-Pro | cytoplasm | - | - | -
rx00194 | Ca2+ + CRT[AT1G08450,AT1G09210,AT1G56340] => CRT|Ca2+ | cytoplasm | - | - | -
rx00173 | CML[AT1G66410,AT3G01830,AT4G20780,SOTUB02G034770.1.1] + Ca2+ => CML|Ca2+ | cytoplasm | - | - | -
rx00174 | RBOH[AT1G09090,AT1G19230,AT1G64060,AT3G45810,AT4G11230,AT4G25090,AT5G07390,AT5G47910,AT5G51060,AT5G60010,SOTUB06G025550.1.1,SOTUB06G025580.1.1,SOTUB08G028720.1.1] (s_RBOH_ap_p) => RBOH[AT1G09090,AT1G19230,AT1G64060,AT3G45810,AT4G11230,AT4G25090,AT5G07390,AT5G47910,AT5G51060,AT5G60010,SOTUB06G025550.1.1,SOTUB06G025580.1.1,SOTUB08G028720.1.1] (s_RBOH_ap_pa) | apoplast | - | - | -
rx00180 | WRKY8[AT5G46350] (s_WRKY8_nuc_p) => WRKY8[AT5G46350] (s_WRKY8_nuc_pa) | nucleus | - | - | -
rx00181 | WRKY28[AT4G18170] (s_WRKY28_nuc_p) => WRKY28[AT4G18170] (s_WRKY28_nuc_pa) | nucleus | - | - | -
rx00182 | WRKY48[AT5G49520] (s_WRKY48_nuc_p) => WRKY48[AT5G49520] (s_WRKY48_nuc_pa) | nucleus | - | - | -
rx00183 | CBP60G[AT5G26920] (s_CBP60G_nuc_p) => CBP60G[AT5G26920] (s_CBP60G_nuc_pa) | nucleus | - | - | -
rx00184 | CAMTA3[AT2G22300,SOTUB04G020530.1.1] (s_CAMTA3_cyt_p) => CAMTA3[AT2G22300,SOTUB04G020530.1.1] (s_CAMTA3_cyt_pa) | cytoplasm | - | - | -
rx00238 | BIK1[AT2G39660] (s_BIK1_cyt_p) => BIK1[AT2G39660] (s_BIK1_cyt_pa) | cytoplasm | - | - | -
rx00513 | BIK1[AT2G39660] + PEPR1|PEP1 => BIK1|PEPR1|PEP1 | cytoplasm | - | - | -
rx00239 | RBOH[AT1G09090,AT1G19230,AT1G64060,AT3G45810,AT4G11230,AT4G25090,AT5G07390,AT5G47910,AT5G51060,AT5G60010,SOTUB06G025550.1.1,SOTUB06G025580.1.1,SOTUB08G028720.1.1] (s_RBOH_ap_p) => RBOH[AT1G09090,AT1G19230,AT1G64060,AT3G45810,AT4G11230,AT4G25090,AT5G07390,AT5G47910,AT5G51060,AT5G60010,SOTUB06G025550.1.1,SOTUB06G025580.1.1,SOTUB08G028720.1.1] (s_RBOH_ap_pa) | apoplast | - | - | -
rx00243 | MYB33,44,65[AT3G11440,AT5G06100,AT5G67300,SOTUB06G030530.1.1] (s_MYB334465_cyt_p) => MYB33,44,65[AT3G11440,AT5G06100,AT5G67300,SOTUB06G030530.1.1] (s_MYB334465_cyt_pa) | cytoplasm | - | - | -
rx00389 | AHP[AT1G03430,AT1G80100,AT3G16360,AT3G21510,AT3G29350,AT5G39340] (s_AHP_cyt_p) => AHP[AT1G03430,AT1G80100,AT3G16360,AT3G21510,AT3G29350,AT5G39340] (s_AHP_cyt_pa) | cytoplasm | - | - | -
rx00062 | WD/bHLH/MYB (s_WDbHLHMYB_nuc_ca) => WD/bHLH/MYB (s_WDbHLHMYB_nuc_c) | nucleus | - | - | -
rx00012 | EBF[AT2G25490,AT5G25350] (s_EBF_nuc_g) => EBF[AT2G25490,AT5G25350] (s_EBF_nuc_pa) | nucleus | - | - | -
rx00013 | EBF[AT2G25490,AT5G25350] (s_EBF_nuc_g) => EBF[AT2G25490,AT5G25350] (s_EBF_nuc_pa) | nucleus | - | - | -
rx00019 | ERF/EDF[AT1G04370,AT1G13260,AT1G25560,AT1G68840,AT2G44840,AT3G23220,AT3G23230,AT3G23240,AT3G25730,AT4G17500,AT5G43410,AT5G47220,AT5G61600] (s_ERFEDF_nuc_g) => ERF/EDF[AT1G04370,AT1G13260,AT1G25560,AT1G68840,AT2G44840,AT3G23220,AT3G23230,AT3G23240,AT3G25730,AT4G17500,AT5G43410,AT5G47220,AT5G61600] (s_ERFEDF_nuc_pa) | nucleus | - | - | -
rx00046 | JAZ[AT1G17380,AT1G19180,AT1G30135,AT1G48500,AT1G70700,AT1G72450,AT1G74950,AT2G34600,AT3G17860,AT3G43440,AT5G13220,AT5G20900] (s_JAZ_nuc_g) => JAZ[AT1G17380,AT1G19180,AT1G30135,AT1G48500,AT1G70700,AT1G72450,AT1G74950,AT2G34600,AT3G17860,AT3G43440,AT5G13220,AT5G20900] (s_JAZ_nuc_pa) | nucleus | - | - | -
rx00159 | JAZ[AT1G17380,AT1G19180,AT1G30135,AT1G48500,AT1G70700,AT1G72450,AT1G74950,AT2G34600,AT3G17860,AT3G43440,AT5G13220,AT5G20900] + DELLA[AT1G14920,AT1G66350,AT2G01570,AT3G03450,AT5G17490] => DELLA|JAZ | nucleus | - | - | -
rx00018 | JAZ[AT1G17380,AT1G19180,AT1G30135,AT1G48500,AT1G70700,AT1G72450,AT1G74950,AT2G34600,AT3G17860,AT3G43440,AT5G13220,AT5G20900] + EIN3(like)[AT2G27050,AT3G20770] => EIN3(like)|JAZ | nucleus | - | - | -
rx00047 | JAZ[AT1G17380,AT1G19180,AT1G30135,AT1G48500,AT1G70700,AT1G72450,AT1G74950,AT2G34600,AT3G17860,AT3G43440,AT5G13220,AT5G20900] + MYC2[AT1G32640] => JAZ|MYC | nucleus | - | - | -
rx00063 | Anthocyanin-accumulation (s_Anthocyaninaccumulation_vac_pr) => Anthocyanin-accumulation (s_Anthocyaninaccumulation_vac_pra) | vacuole | - | - | -
rx00064 | Trichome-initiation (s_Trichomeinitiation_nuc_pr) => Trichome-initiation (s_Trichomeinitiation_nuc_pra) | nucleus | - | - | -
rx00124 | WRKY53[AT4G23810] (s_WRKY53_nuc_g) => WRKY53[AT4G23810] (s_WRKY53_nuc_pa) | nucleus | - | - | -
rx00127 | SAGs[AT5G14930,AT5G45890] (s_SAGs_nuc_g) => SAGs[AT5G14930,AT5G45890] (s_SAGs_nuc_pa) | nucleus | - | - | -
rx00054 | EDS1|PAD4 + SAGs[AT5G14930,AT5G45890] => EDS1|PAD4|SAG | nucleus | - | - | -
rx00160 | WRKY33[AT2G38470] (s_WRKY33_nuc_g) => WRKY33[AT2G38470] (s_WRKY33_nuc_p) | nucleus | - | - | -
rx00138 | WRKY33[AT2G38470] (s_WRKY33_nuc_p) => WRKY33[AT2G38470] (s_WRKY33_nuc_pa) | nucleus | - | - | -
rx00161 | PAD4[AT3G52430] (s_PAD4_nuc_g) => PAD4[AT3G52430] (s_PAD4_nuc_pa) | nucleus | - | - | -
rx00087 | EDS1[AT3G48090] + PAD4[AT3G52430] => EDS1|PAD4 | nucleus | - | - | -
rx00088 | EDS1|PAD4 => EDS1|PAD4 | nucleus | - | - | -
rx00089 | EDS1|PAD4 => EDS1|PAD4 | nucleus | - | - | -
rx00163 | DELLA[AT1G14920,AT1G66350,AT2G01570,AT3G03450,AT5G17490] (s_DELLA_nuc_g) => DELLA[AT1G14920,AT1G66350,AT2G01570,AT3G03450,AT5G17490] (s_DELLA_nuc_pa) | nucleus | - | - | -
rx00186 | EIN3(like)[AT2G27050,AT3G20770] (s_EIN3like_nuc_g) => EIN3(like)[AT2G27050,AT3G20770] (s_EIN3like_nuc_p) | nucleus | - | - | -
rx00015 | EIN3(like)[AT2G27050,AT3G20770] (s_EIN3like_nuc_p) => EIN3(like)[AT2G27050,AT3G20770] (s_EIN3like_nuc_pa) | nucleus | - | - | -
rx00235 | EIN3(like)[AT2G27050,AT3G20770] (s_EIN3like_nuc_p) => EIN3(like)[AT2G27050,AT3G20770] (s_EIN3like_nuc_pa) | nucleus | - | - | -
rx00533 | CA => CA-CoA | peroxisome | - | - | -
rx00245 | WRKY46[AT2G46400] (s_WRKY46_nuc_g) => WRKY46[AT2G46400] (s_WRKY46_nuc_pa) | nucleus | - | - | -
rx00246 | WRKY46[AT2G46400] (s_WRKY46_nuc_g) => WRKY46[AT2G46400] (s_WRKY46_nuc_pa) | nucleus | - | - | -
rx00247 | WRKY46[AT2G46400] (s_WRKY46_nuc_g) => WRKY46[AT2G46400] (s_WRKY46_nuc_pa) | nucleus | - | - | -
rx00250 | ORA59[AT1G06160] (s_ORA59_nuc_g) => ORA59[AT1G06160] (s_ORA59_nuc_pa) | nucleus | - | - | -
rx00251 | NAC019[AT1G52890] (s_NAC019_nuc_g) => NAC019[AT1G52890] (s_NAC019_nuc_pa) | nucleus | - | - | -
rx00439 | TCP8[AT1G58100] + NAC019[AT1G52890] => NAC019|TCP8 | nucleus | - | - | -
rx00252 | NAC055[AT3G15500] (s_NAC055_nuc_g) => NAC055[AT3G15500] (s_NAC055_nuc_pa) | nucleus | - | - | -
rx00253 | NAC072[AT4G27410] (s_NAC072_nuc_g) => NAC072[AT4G27410] (s_NAC072_nuc_pa) | nucleus | - | - | -
rx00391 | ARR-A[AT1G10470,AT1G19050,AT1G59940,AT1G74890,AT2G40670,AT2G41310,AT3G48100,AT3G56380,AT3G57040,AT5G62920] (s_ARRA_nuc_g) => ARR-A[AT1G10470,AT1G19050,AT1G59940,AT1G74890,AT2G40670,AT2G41310,AT3G48100,AT3G56380,AT3G57040,AT5G62920] (s_ARRA_nuc_p) | nucleus | - | - | -
rx00570 | ARR-A[AT1G10470,AT1G19050,AT1G59940,AT1G74890,AT2G40670,AT2G41310,AT3G48100,AT3G56380,AT3G57040,AT5G62920] (s_ARRA_nuc_p) => ARR-A[AT1G10470,AT1G19050,AT1G59940,AT1G74890,AT2G40670,AT2G41310,AT3G48100,AT3G56380,AT3G57040,AT5G62920] (s_ARRA_nuc_pa) | nucleus | - | - | 29753021
rx00392 | ARR-A[AT1G10470,AT1G19050,AT1G59940,AT1G74890,AT2G40670,AT2G41310,AT3G48100,AT3G56380,AT3G57040,AT5G62920] (s_ARRA_nuc_p) => ARR-A[AT1G10470,AT1G19050,AT1G59940,AT1G74890,AT2G40670,AT2G41310,AT3G48100,AT3G56380,AT3G57040,AT5G62920] (s_ARRA_nuc_pa) | nucleus | - | - | -
rx00318 | D14[AT3G03990] (s_D14_cyt_p) => D14[AT3G03990] (s_D14_cyt_pa) | cytoplasm | - | - | -
rx00987 | WRKY70[AT3G56400] => WRKY70|Ub | cytoplasm | - | - | -
rx00536 | BA-CoA => BA | peroxisome | - | - | -
rx00151 | ORA59[AT1G06160] (s_ORA59_nuc_g) => ORA59[AT1G06160] (s_ORA59_nuc_pa) | nucleus | - | - | 24989234
rx00210 | PR1[AT2G14580,AT2G14610,SOTUB09G006090.1.1,SOTUB09G006100.1.1,SOTUB09G006110.1.1] (s_PR1_cyt_pa) => PR1[AT2G14580,AT2G14610,SOTUB09G006090.1.1,SOTUB09G006100.1.1,SOTUB09G006110.1.1] (s_PR1_cyt_p) | cytoplasm | - | - | -
rx00884 | cholesterol + PR1[AT2G14580,AT2G14610,SOTUB09G006090.1.1,SOTUB09G006100.1.1,SOTUB09G006110.1.1] => PR1|cholesterol | cytoplasm | - | - | -
rx00408 | SP6A[PGSC0003DMG400023365,SOLTU.DM.05G026370.1] (s_SP6A_nuc_g) => SP6A[PGSC0003DMG400023365,SOLTU.DM.05G026370.1] (s_SP6A_nuc_pa) | nucleus | - | - | -
rx00524 | EDS1[AT3G48090] (s_EDS1_cyt_pa) => EDS1[AT3G48090] (s_EDS1_cyt_p) | cytoplasm | - | - | -
rx00528 | flg22 (s_flg22_cyt_g) => flg22 (s_flg22_cyt_pa) | cytoplasm | - | - | 27135498
rx00421 | RAPTOR2[AT3G08850,AT5G01770] (s_RAPTOR2_cyt_pa) => RAPTOR2[AT3G08850,AT5G01770] (s_RAPTOR2_cyt_p) | cytoplasm | - | - | -
rx00420 | RAPTOR2[AT3G08850,AT5G01770] + TOR[AT1G50030] + LST8[AT2G22040,AT3G18140] => TORC1 | cytoplasm | - | - | -
rx00424 | MKK1[AT4G26070] (s_MKK1_cyt_p) => MKK1[AT4G26070] (s_MKK1_cyt_pa) | cytoplasm | - | - | -
rx00425 | Trp => IAM | cytoplasm | - | - | -
rx00418 | IAM => IAA | cytoplasm | - | - | -
rx00458 | IAA => IAA-Asp | cytoplasm | - | - | -
rx00754 | IAA => oxIAA | cytoplasm | - | - | -
rx00427 | RBOH[AT1G09090,AT1G19230,AT1G64060,AT3G45810,AT4G11230,AT4G25090,AT5G07390,AT5G47910,AT5G51060,AT5G60010,SOTUB06G025550.1.1,SOTUB06G025580.1.1,SOTUB08G028720.1.1] (s_RBOH_ap_p) => RBOH[AT1G09090,AT1G19230,AT1G64060,AT3G45810,AT4G11230,AT4G25090,AT5G07390,AT5G47910,AT5G51060,AT5G60010,SOTUB06G025550.1.1,SOTUB06G025580.1.1,SOTUB08G028720.1.1] (s_RBOH_ap_pa) | apoplast | - | - | -
rx00429 | S-alkyl-thiohydroximate => Thiohydroximate | cytoplasm | - | - | -
rx00431 | MVA => 5-phosphomevalonate | cytoplasm | - | - | -
rx00432 | MYC2[AT1G32640] (s_MYC2_nuc_pa) => MYC2[AT1G32640] (s_MYC2_nuc_p) | nucleus | - | - | -
rx00434 | IAA-Ala => IAA | cytoplasm | - | - | -
rx00413 | Trp => IPA | cytoplasm | - | - | -
rx00414 | IPA => IAA | cytoplasm | - | - | -
rx00529 | BAK1[AT4G33430] + BRI1[AT4G39400] => BAK1|BRI1 | cytoplasm | - | - | -
rx00415 | Trp => IAOx | cytoplasm | - | - | -
rx00416 | IAOx => IAOx N-oxide | cytoplasm | - | - | -
rx00417 | IAN => IAA | cytoplasm | - | - | -
rx00435 | MVK[AT5G27450] (s_MVK_cyt_p) => MVK[AT5G27450] (s_MVK_cyt_pa) | cytoplasm | - | - | -
rx00436 | ERF1[AT3G23240,AT4G17500,SOTUB12G018730.1.1] (s_ERF1_cyt_g) => ERF1[AT3G23240,AT4G17500,SOTUB12G018730.1.1] (s_ERF1_cyt_p) | cytoplasm | - | - | -
rx00437 | TCP8[AT1G58100] + SARD1[AT1G73805] => SARD1|TCP8 | nucleus | - | - | -
rx00438 | WRKY28[AT4G18170] + TCP8[AT1G58100] => TCP8|WRKY28 | nucleus | - | - | -
rx00441 | FKBP65[AT5G48570] (s_FKBP65_cyt_g) => FKBP65[AT5G48570] (s_FKBP65_cyt_pa) | cytoplasm | - | - | -
rx00442 | IAA-Leu => IAA | cytoplasm | - | - | -
rx00445 | BIK1[AT2G39660] (s_BIK1_cyt_p) => BIK1[AT2G39660] (s_BIK1_cyt_pa) | cytoplasm | - | - | -
rx00448 | MeIAA => IAA | cytoplasm | - | - | -
rx00449 | RBOH[AT1G09090,AT1G19230,AT1G64060,AT3G45810,AT4G11230,AT4G25090,AT5G07390,AT5G47910,AT5G51060,AT5G60010,SOTUB06G025550.1.1,SOTUB06G025580.1.1,SOTUB08G028720.1.1] (s_RBOH_ap_p) => RBOH[AT1G09090,AT1G19230,AT1G64060,AT3G45810,AT4G11230,AT4G25090,AT5G07390,AT5G47910,AT5G51060,AT5G60010,SOTUB06G025550.1.1,SOTUB06G025580.1.1,SOTUB08G028720.1.1] (s_RBOH_ap_pa) | apoplast | - | - | -
rx00451 | RBOH[AT1G09090,AT1G19230,AT1G64060,AT3G45810,AT4G11230,AT4G25090,AT5G07390,AT5G47910,AT5G51060,AT5G60010,SOTUB06G025550.1.1,SOTUB06G025580.1.1,SOTUB08G028720.1.1] (s_RBOH_ap_p) => RBOH[AT1G09090,AT1G19230,AT1G64060,AT3G45810,AT4G11230,AT4G25090,AT5G07390,AT5G47910,AT5G51060,AT5G60010,SOTUB06G025550.1.1,SOTUB06G025580.1.1,SOTUB08G028720.1.1] (s_RBOH_ap_pa) | apoplast | - | - | -
rx00452 | CYP81F4[AT4G37410] (s_CYP81F4_cyt_g) => CYP81F4[AT4G37410] (s_CYP81F4_cyt_pa) | cytoplasm | - | - | -
rx00453 | DR4[AT1G73330] (s_DR4_cyt_g) => DR4[AT1G73330] (s_DR4_cyt_pa) | cytoplasm | - | - | -
rx00454 | ERF016[AT5G21960] (s_ERF016_cyt_g) => ERF016[AT5G21960] (s_ERF016_cyt_pa) | cytoplasm | - | - | -
rx00455 | LECRK19[AT5G60300] (s_LECRK19_cyt_p) => LECRK19[AT5G60300] (s_LECRK19_cyt_pa) | cytoplasm | - | - | 24436418
rx00457 | IAA => IAA-Glu | chloroplast | - | - | -
rx00460 | L-Dopa + Phe => DOPAL + PAA | cytoplasm | - | - | -
rx00462 | TIR1[AT3G62980] (s_TIR1_nuc_p) => TIR1[AT3G62980] (s_TIR1_nuc_pa) | nucleus | - | - | -
rx00465 | GH3.7[AT1G23160] (s_GH37_nuc_g) => GH3.7[AT1G23160] (s_GH37_nuc_p) | nucleus | - | - | -
rx00475 | PP2C[AT3G11410,SOLTU.DM.03G012480.1,SOLTU.DM.06G031720.1,SOTUB03G021270.1.1,SOTUB06G032210.1.1] (s_PP2C_cyt_pa) => PP2C[AT3G11410,SOLTU.DM.03G012480.1,SOLTU.DM.06G031720.1,SOTUB03G021270.1.1,SOTUB06G032210.1.1] (s_PP2C_cyt_p) | cytoplasm | - | - | -
rx00477 | GBF4[AT1G03970] (s_GBF4_nuc_p) => GBF4[AT1G03970] (s_GBF4_nuc_pa) | nucleus | - | - | -
rx00478 | bZIP21[AT1G08320] (s_bZIP21_nuc_p) => bZIP21[AT1G08320] (s_bZIP21_nuc_pa) | nucleus | - | - | -
rx00599 | Stomatal closure (s_Stomatalclosure_cyt_pr) => Stomatal closure (s_Stomatalclosure_cyt_pra) | cytoplasm | - | - | 12468729
rx00600 | CO2-deficiency (s_CO2deficiency_chl_pr) => CO2-deficiency (s_CO2deficiency_chl_pra) | chloroplast | - | - | 28922708
rx00601 | OSCA1.3[AT1G11960] (s_OSCA13_cyt_p) => OSCA1.3[AT1G11960] (s_OSCA13_cyt_pa) | cytoplasm | - | - | 32846426
rx00612 | CO[AT5G15840,SOTUB02G033400.1.1] (s_CO_cyt_g) => CO[AT5G15840,SOTUB02G033400.1.1] (s_CO_cyt_pa) | cytoplasm | - | - | 24285786
rx00231 | CO[AT5G15840,SOTUB02G033400.1.1] + OBE1[AT3G07780] => CO|OBE1 | cytoplasm | - | - | -
rx00604 | MAPKKK8[AT4G08500] (s_MAPKKK8_cyt_p) => MAPKKK8[AT4G08500] (s_MAPKKK8_cyt_pa) | cytoplasm | - | - | 27135498
rx00491 | BSK[AT1G01740,AT1G50990,AT1G63500,AT2G17090,AT3G09240,AT3G54030,AT4G00710,AT4G35230,AT5G01060,AT5G41260,AT5G46570,AT5G59010] (s_BSK_cyt_p) => BSK[AT1G01740,AT1G50990,AT1G63500,AT2G17090,AT3G09240,AT3G54030,AT4G00710,AT4G35230,AT5G01060,AT5G41260,AT5G46570,AT5G59010] (s_BSK_cyt_pa) | cytoplasm | - | - | -
rx00492 | BSU1[AT1G03445] (s_BSU1_cyt_p) => BSU1[AT1G03445] (s_BSU1_cyt_pa) | cytoplasm | - | - | -
rx00494 | BZR2[AT1G19350] (s_BZR2_nuc_p) => BZR2[AT1G19350] (s_BZR2_nuc_pa) | nucleus | - | - | -
rx00495 | XTH[AT5G57560,PGSC0003DMG402010918] (s_XTH_nuc_g) => XTH[AT5G57560,PGSC0003DMG402010918] (s_XTH_nuc_p) | nucleus | - | - | -
rx00496 | CYCD3-3[AT3G50070] (s_CYCD33_nuc_g) => CYCD3-3[AT3G50070] (s_CYCD33_nuc_p) | nucleus | - | - | -
rx00497 | MPK3,6[AT2G43790,AT3G45640] (s_MPK36_cyt_p) => MPK3,6[AT2G43790,AT3G45640] (s_MPK36_cyt_pa) | cytoplasm | - | - | -
rx00505 | PIF3,4[AT1G09530,SOTUB07G016670.1.1] (s_PIF34_nuc_pa) => PIF3,4[AT1G09530,SOTUB07G016670.1.1] (s_PIF34_nuc_p) | nucleus | - | - | -
rx00538 | BD => BA | cytoplasm | - | - | 19297586
rx00511 | NPR1[AT1G64280] (s_NPR1_nuc_p) => NPR1[AT1G64280] (s_NPR1_nuc_pa) | nucleus | - | - | -
rx00099 | TGA[AT1G08320,AT3G12250,AT5G06950,AT5G06960] + NPR1[AT1G64280] => NPR1|TGA | nucleus | - | - | -
rx00544 | NPR1|TGA (s_NPR1TGA_nuc_c) => NPR1|TGA (s_NPR1TGA_nuc_ca) | nucleus | - | - | 29931201, 22072959
rx00100 | NIMIN[AT1G02450,AT1G09415,AT3G25882] + NPR1[AT1G64280] => NIMIN|NPR1 | nucleus | - | - | -
rx00512 | PEPR[AT1G17750,AT1G73080] + PEP[AT2G22000,AT5G09976,AT5G09978,AT5G09980,AT5G09990,AT5G64890,AT5G64900,AT5G64905] => PEPR1|PEP1 | cytoplasm | - | - | -
rx00540 | Prep => L-arogenate | cytoplasm | - | - | -
rx00542 | L-arogenate => Tyr | cytoplasm | 1.3.1.78 | - | -
rx00541 | L-arogenate => Phe | chloroplast | - | - | -
rx00076 | Phe => CA | chloroplast | - | - | -
rx00077 | CA => BA | chloroplast | - | - | -
rx00078 | BA => SA | chloroplast | - | - | -
rx00543 | CA => p-Coumaric acid | cytoplasm | 1.14.14.91 | - | 9085571
rx00582 | HC-Pro (s_HCPro_cyt_mr) => HC-Pro (s_HCPro_cyt_pa) | cytoplasm | - | - | -
rx00218 | HC-Pro + EDF2[AT1G68840] => EDF2|HC-Pro | cytoplasm | - | - | -
rx00219 | CML[AT1G66410,AT3G01830,AT4G20780,SOTUB02G034770.1.1] + HC-Pro => CML|HC-Pro | cytoplasm | - | - | -
rx00220 | HC-Pro + TDX[AT3G17880] => HC-Pro|TDX | cytoplasm | - | - | -
rx00199 | HC-Pro + AGO1[AT1G48410] => AGO1,5,7,10|HC-Pro | cytoplasm | - | - | 33031436
rx00204 | HC-Pro + DXPS2[AT4G15560] => DXPS2|HC-Pro | cytoplasm | - | - | -
rx00205 | HC-Pro + ATPB[ATCG00480] => ATPB|HC-Pro | cytoplasm | - | - | -
rx00207 | HC-Pro + MIND1[AT5G24020] => HC-Pro|MIND1 | cytoplasm | - | - | -
rx00211 | HC-Pro + PAA2[AT2G05840] => HC-Pro|PAA2 | cytoplasm | - | - | -
rx00212 | HC-Pro + PBB2[AT5G40580] => HC-Pro|PBB2 | cytoplasm | - | - | -
rx00213 | HC-Pro + PBE1[AT1G13060] => HC-Pro|PBE1 | cytoplasm | - | - | -
rx00522 | EIF4E1[AT4G18040] + HC-Pro => EIF4E|HC-Pro | cytoplasm | - | - | -
rx00581 | me-vsiRNA + HC-Pro => HC-Pro|vsiRNA | cytoplasm | - | - | -
rx00583 | P3 (s_P3_cyt_mr) => P3 (s_P3_cyt_pa) | cytoplasm | - | - | -
rx00221 | P3 + RBC[AT1G67090,AT5G38430,ATCG00490] => P3|RBC | cytoplasm | - | - | -
rx00584 | CP (s_CP_cyt_mr) => CP (s_CP_cyt_p) | cytoplasm | - | - | -
rx00201 | CPIP[AT1G10350,AT3G08910] + CP => CP|CPIP | cytoplasm | - | - | -
rx00641 | VPg + CP => CP|VPg | cytoplasm | - | - | -
rx00585 | CI (s_CI_cyt_mr) => CI (s_CI_cyt_p) | cytoplasm | - | - | -
rx00200 | CI + AGO1[AT1G48410] => AGO1,5,7,10|CI | cytoplasm | - | - | -
rx00214 | CI + PSAK[AT1G30380] => CI|PSAK | cytoplasm | - | - | -
rx00636 | VPg + CI => CI|VPg | cytoplasm | - | - | -
rx00586 | VPg (s_VPg_cyt_mr) => VPg (s_VPg_cyt_p) | cytoplasm | - | - | -
rx00669 | VPg + LHB1B1[AT2G34430] => LHB1B1|VPg | cytoplasm | - | - | -
rx00666 | VPg + PSB33[AT1G71500] => PSB33|VPg | cytoplasm | - | - | -
rx00664 | VPg + SERPIN1[AT1G47710] => SERPIN1|VPg | cytoplasm | - | - | -
rx00665 | VPg + clpP1[ATCG00670] => CLPP1|VPg | cytoplasm | - | - | -
rx00668 | VPg + FQR1[AT5G54500] => FQR1|VPg | cytoplasm | - | - | -
rx00663 | VPg + PR-3 like[AT2G43590] => PR-3|VPg | cytoplasm | - | - | -
rx00226 | VPg + OBE1[AT3G07780] => OBE1|VPg | cytoplasm | - | - | -
rx00227 | VPg + RH8[AT4G00660] => RH8|VPg | cytoplasm | - | - | -
rx00671 | VPg + RPS12C[AT2G32060] => RPS12C|VPg | cytoplasm | - | - | -
rx00672 | VPg + MTI20.11[AT5G57860] => MTI20.11|VPg | cytoplasm | - | - | -
rx00673 | VPg + PR5[AT1G75040] => PR5|VPg | cytoplasm | - | - | -
rx00667 | VPg + GAPC2[AT1G13440] => GAPC2|VPg | cytoplasm | - | - | -
rx00674 | VPg + AT3G17020[AT3G17020] => AT3G17020|VPg | cytoplasm | - | - | -
rx00670 | VPg + TIP1-2[AT3G26520] => TIP1-2|VPg | cytoplasm | - | - | -
rx00620 | VPg + OBE2[AT5G48160] => OBE2|VPg | cytoplasm | - | - | -
rx00662 | VPg + TUBA2[AT1G50010] => TUA2|VPg | cytoplasm | - | - | -
rx00520 | REM12[AT2G24680] + VPg => REM12|VPg | cytoplasm | - | - | -
rx00521 | EIF4E1[AT4G18040] + VPg => EIF4E|VPg | cytoplasm | - | - | -
rx00675 | VPg + GER3[AT5G20630] => GER3|VPg | cytoplasm | - | - | -
rx00621 | VPg + PAB2[AT4G34110] => PABP2|VPg | cytoplasm | - | - | -
rx00622 | VPg + PAB4[AT2G23350] => PABP4|VPg | cytoplasm | - | - | -